# De Novo Triacylglycerol Biosynthesis TG(22:0/18:3(6Z,9Z,12Z)/22:5(4Z,7Z,10Z,13Z,16Z)) (SMP0019845, PW020720)

Organism: Homo sapiens
Category: Metabolite Pathway / Metabolic

## Description
A triglyceride (TG, triacylglycerol, TAG, or triacylglyceride) is an ester derived from glycerol and three fatty acids. Triglycerides are the main constituents of body fat in humans and other animals, as well as vegetable fat. They are also present in the blood to enable the bidirectional transference of adipose fat and blood glucose from the liver, and are a major component of human skin oils. (Wikipedia) De novo biosynthesis of triglycerides is also known as the phosphatidic acid pathway, and it is mainly associated with the liver and adipose tissue. All membrane-localized enzymes are coloured dark green in the image. First, dihydroxyacetone phosphate (or glycerone phosphate) from glycolysis is used by the cytosolic enzyme glycerol-3-phosphate dehydrogenase [NAD(+)] to synthesize sn-glycerol 3-phosphate. Second, the mitochondrial outer membrane enzyme glycerol-3-phosphate acyltransferase esterifies an acyl-group to the sn-1 position of sn-glycerol 3-phosphate to form 1-acyl-sn-glycerol 3-phosphate (lysophosphatidic acid or LPA). The next three steps are localized to the endoplasmic reticulum membrane. The enzyme 1-acyl-sn-glycerol-3-phosphate acyltransferase converts LPA into phosphatidic acid (1,2-diacyl-sn-glycerol 3-phosphate) by esterifying an acyl-group to the sn-2 position of the glycerol backbone. Next, magnesium-dependent phosphatidate phosphatase catalyzes the conversion of phosphatidic acid into diacylglycerol. Last, the enzyme diacylglycerol O-acyltransferase synthesizes triacylglycerol from diacylglycerol and a fatty acyl-CoA.

## Proteins
Glycerol-3-phosphate acyltransferase 1, mitochondrial (GPAM, Q9HCL2); Glycerol-3-phosphate dehydrogenase [NAD(+)], cytoplasmic (GPD1, P21695); 1-acyl-sn-glycerol-3-phosphate acyltransferase alpha (AGPAT1, Q99943); Diacylglycerol O-acyltransferase 1 (DGAT1, O75907); Phosphatidate phosphatase LPIN1 (LPIN1, Q14693)

## Metabolites
Coenzyme A; DG(22:0/18:3(6Z,9Z,12Z)/0:0); Dihydroxyacetone phosphate; Docosanoyl-CoA; Glycerol 3-phosphate; Hydrogen Ion; LPA(22:0/0:0); NAD; NADH; Osbondoyl-CoA; PA(22:0/18:3(6Z,9Z,12Z)); Phosphate; TG(22:0/18:3(6Z,9Z,12Z)/22:5(4Z,7Z,10Z,13Z,16Z)); Water; gamma-Linolenoyl-CoA

## Reactions and transport
1. NADH + Dihydroxyacetone phosphate + Hydrogen Ion => NAD + Glycerol 3-phosphate; enzyme: Glycerol-3-phosphate dehydrogenase [NAD(+)], cytoplasmic (GPD1)
2. Docosanoyl-CoA + Glycerol 3-phosphate => Coenzyme A + LPA(22:0/0:0); enzyme: Glycerol-3-phosphate acyltransferase 1, mitochondrial (GPAM)
3. gamma-Linolenoyl-CoA + LPA(22:0/0:0) => Coenzyme A + PA(22:0/18:3(6Z,9Z,12Z)); enzyme: 1-acyl-sn-glycerol-3-phosphate acyltransferase alpha (AGPAT1)
4. PA(22:0/18:3(6Z,9Z,12Z)) + Water => DG(22:0/18:3(6Z,9Z,12Z)/0:0) + Phosphate; enzyme: Phosphatidate phosphatase LPIN1 (LPIN1)
5. Osbondoyl-CoA + DG(22:0/18:3(6Z,9Z,12Z)/0:0) => Coenzyme A + TG(22:0/18:3(6Z,9Z,12Z)/22:5(4Z,7Z,10Z,13Z,16Z)); enzyme: Diacylglycerol O-acyltransferase 1 (DGAT1)

## Linked pathways
Glycolysis via Dihydroxyacetone phosphate

## References
PMID 18238778, PMID 21873652, PMID 16214399, PMID 8944226, PMID 24549054, PMID 7772607, PMID 14702039, PMID 17974005